Rhizobium_leguminosarum_2A1_SEED_model (elenagasl/regolith-fertilization-models): Exchange and demand reactions
Organism: Rhizobium leguminosarum
101 reactions.

Boundary reactions, extracellular_0, both ways: H+; Fumarate; Ornithine; Succinate; L-methionine R-oxide; Pb; L-alanylglycine; ala-L-Thr-L; PPi; ala-L-glu-L; Salicin; Cd2+; LACT; GLUM; D-Fructose; Glycerol-3-phosphate; H2O; Ubiquinone-8; Ubiquinol-8; Ca2+; Cu2+; L-Leucine; D-Mannitol; Cys-Gly; NH3; hexanesulfonate; Malonate; Na+; Maltose; Gly-Met; Phosphate; L-Methionine; Zn2+; L-Histidine; ala-L-asp-L; Sucrose; ethanesulfonate; Dulcose; Taurine; Gly-Phe; Spermidine; Ferrichrome; D-Methionine; N-Acetyl-D-glucosamine; Gly-Cys; L-Lysine; Ursin; Putrescine; Gly-Gln; Phenylpropanoate; Amylotriose; Citrate; fe3; Sorbitol; Mg; K+; D-Mannose; Thyminose; Isethionate; butanesulfonate; Gly-Tyr; Sulfate; Mn2+; Co2+; L-Methionine S-oxide; Cl-; Hg2+; Ala-Leu; Nitrate; Aminoethanol; L-Cysteate; gly-asp-L; D-Glucose; Fe(III)dicitrate; L-Arginine; MOPS; TRHL; D-Ribose; Sulfoacetate; gly-pro-L; H2S2O3; Maltohexaose; Gly-Leu; L-Isoleucine; BIOT; O2; gly-glu-L; methanesulfonate; Ala-Gln; L-Glutamine; met-L-ala-L; L-Valine; gly-asn-L; Ala-His; CO2; Riboflavin; Thiamin; ocdca; Menaquinone 7.

Boundary reactions, cytosol_0, both ways: glycogen(n-1); Biomass.